One subsystem of 1283.980 (emmamglass/Bacterial_Pathogens_GENRE_Database), a genome-scale metabolic model of Staphylococcus haemolyticus: 11 reactions and 11 genes.
The model file names no subsystems; reactions are grouped by the subsystem or pathway that their identifiers have in BiGG, VMH, KEGG or MetaCyc, so a group may be only a fragment of its pathway.
Gene identifiers with a prefix, such as bcq:BCQ_PI179, appear to be sequence matches in KEGG and can belong to other species.

reaction | equation | compartment | EC | gene rule | PMID
S-FORMYLGLUTATHIONE-HYDROLASE-RXN | S-Formylglutathione + H2O ⇌ GSH + Formate + H+ | cytosol | 3.1.2.12 | bcq:BCQ_PI179 | -
Fructose-Bisphosphate Aldolase, Putative | Glycerone-phosphate + Glyceraldehyde3-phosphate ⇌ D-fructose-1,6-bisphosphate | cytosol | 4.1.2.13 | sha:SH0450 or sha:SH0910 | -
Phosphofructokinase | ATP + D-fructose-6-phosphate ⇌ ADP + H+ + D-fructose-1,6-bisphosphate | cytosol | 2.7.1.11 | shh:ShL2_01111 | -
Fructose-1,6-Bisphosphatase, Putative / D-Fructose-1,6-Bisphosphate 1-Phosphohydrolase, Putative / Fbpase, Putative | H2O + D-fructose-1,6-bisphosphate ⇌ Phosphate + D-fructose-6-phosphate | cytosol | 3.1.3.11 | sha:SH0559 | -
D-Arabino-Hex-3-Ulose-6-Phosphate Isomerase | D-arabino-6-Phospho-hex-3-ulose ⇌ D-fructose-6-phosphate | cytosol | 5.3.1.27 | shom:EGX58_03325 | -
Methylamine:L-glutamate N-methyltransferase | Methanamine + L-Glutamate ⇌ N-Methyl-L-glutamate + NH3 | cytosol | 2.1.1.21 | gah:GAH_01669 | -
5,10-methylenetetrahydromethanopterin:glycine hydroxymethyltransferase | H4MPT + L-Serine ⇌ 5,10-Methylenetetrahydromethanopterin + H2O + Glycine | cytosol | 2.1.2.-, 2.1.2.1 | sha:SH0922 | -
5,10-Methylenetetrahydromethanopterin:coenzyme-F420 oxidoreductase | Reduced coenzyme F420 + 5,10-Methylenetetrahydromethanopterin ⇌ 5-Methyl-H4MPT + H+ + Coenzyme F420 | cytosol | 1.5.98.2, 1.5.99.11 | nev:NTE_01814 | -
(2S)-Lactyl-2-Diphospho-5'-Guanosine:7,8-Didemethyl-8-Hydroxy-5-Deazariboflavin Lactylphosphotransferase | 7,8-didemethyl-8-hydroxy-5-deazariboflavin + lactyl-(2)-diphospho-(5')-guanosine → 10-[(2S,3S,4R)-5-{[(1S)-1-carboxylatoethyl phosphonato]oxy}-2,3,4-trihydroxypentyl]-8-hydroxy- 2,4-dioxo-2H,3H,4H,10H-pyrimido[4,5-b]quinolin-3-ide + H+ + GMP | cytosol | 2.7.8.28 | gah:GAH_01892 | -
L-glutamate:coenzyme F420-0 ligase (GDP-forming) | 10-[(2S,3S,4R)-5-{[(1S)-1-carboxylatoethyl phosphonato]oxy}-2,3,4-trihydroxypentyl]-8-hydroxy- 2,4-dioxo-2H,3H,4H,10H-pyrimido[4,5-b]quinolin-3-ide + L-Glutamate + GTP → Coenzyme F420-1 + Phosphate + GDP + H+ | cytosol | 6.3.2.31 | nbr:O3I_035155 | -
L-glutamate:coenzyme F420-1 ligase (GDP-forming) | Coenzyme F420-1 + L-Glutamate + GTP → Coenzyme F420 + Phosphate + GDP + H+ | cytosol | 6.3.2.34 | nbr:O3I_035155 | -

Subsystem: Methane metabolism